Arginine biosynthesis - Corynebacterium sp. 21KM1197
KEGG pathway corm00220
Organism: Corynebacterium sp. 21KM1197
Derived from the reference map by orthology, which does not show that the pathway is active here.
Only part of this genome's gene assignments is listed here.
Class: Metabolism > Amino acid metabolism

Reactions
  N-Acetyl-L-glutamate => N-Acetyl-L-glutamate 5-phosphate. ATP + N-Acetyl-L-glutamate <=> ADP + N-Acetyl-L-glutamate 5-phosphate (R02649, EC 2.7.2.8). Catalysed by acetylglutamate kinase: argB (OLW90_05185).
  L-Glutamate <=> Ammonia. L-Glutamate + NADP+ + H2O <=> 2-Oxoglutarate + Ammonia + NADPH + H+ (R00248, EC 1.4.1.4). Catalysed by glutamate dehydrogenase (NADP+): gdhA (OLW90_07255).
  Urea => Ammonia + HCO3-. Urea + 2 H2O <=> HCO3- + 2 Ammonia (R13420, EC 3.5.1.5). Catalysed by urease subunit alpha: ureC (OLW90_01365).
